One subsystem of Lactobacillus_plantarum_WCFS1_SEED_model (yw595/SEED), a genome-scale metabolic model of Lactiplantibacillus plantarum WCFS1: 8 reactions and 7 genes.

1. ATP:pantothenate 4'-phosphotransferase, EC 2.7.1.33
   ATP + PAN <=> ADP + 4-phosphopantothenate  (cytosol)
   Genes: peg.769

2. (R)-4'-Phosphopantothenate:L-cysteine ligase, EC 6.3.2.5
   ATP + L-Cysteine + 4-phosphopantothenate => PPi + AMP + (R)-4'-Phosphopantothenoyl-L-cysteine  (cytosol)
   Genes: peg.1340

3. N-[(R)-4'-Phosphopantothenoyl]-L-cysteine carboxy-lyase, EC 4.1.1.36
   H+ + (R)-4'-Phosphopantothenoyl-L-cysteine => CO2 + Phosphopantetheine  (cytosol)
   Genes: peg.1340

4. ATP:pantetheine-4'-phosphate adenylyltransferase, EC 2.7.7.3
   ATP + Phosphopantetheine <=> PPi + Dephospho-CoA  (cytosol)
   Genes: peg.1778

5. ATP:dephospho-CoA 3'-phosphotransferase, EC 2.7.1.24
   ATP + Dephospho-CoA => ADP + CoA  (cytosol)
   Genes: peg.1250

6. phosphopantothenate-cysteine ligase, EC 6.3.2.5
   CTP + L-Cysteine + 4-phosphopantothenate => PPi + CMP + (R)-4'-Phosphopantothenoyl-L-cysteine  (cytosol)
   Genes: peg.1340

7. (R)-Pantoate:NADP+ 2-oxidoreductase, EC 1.1.1.169
   NADP + Pantoate <=> NADPH + H+ + 2-Dehydropantoate  (cytosol)
   Genes: (peg.2100) or (peg.2298)

8. L-Aspartate 1-carboxy-lyase, EC 4.1.1.15
   L-Aspartate + H+ => CO2 + beta-Alanine  (cytosol)
   Genes: peg.486

Genes: peg.769, peg.1250, peg.1340, peg.1778, peg.2100, peg.2298, peg.486

Subsystem: Coenzyme A Biosynthesis